AGORA2 Fusobacterium periodonticum 1 1 41FAA: Nucleotide salvage pathway
Organism: Fusobacterium periodonticum 1 1 41FAA
4 reactions and 5 genes.

1. Adenine Phosphoribosyltransferase, EC 2.4.2.7, 2.4.2.8
   Adenine + 5-Phospho-alpha-D-ribose 1-diphosphate -> AMP + Diphosphate  (cytosol)
   Genes: 469621.3.peg.1697 or 469621.3.peg.1971

2. Guanine Phosphoribosyltransferase, EC 2.4.2.22, 2.4.2.7, 2.4.2.8
   Guanine + 5-Phospho-alpha-D-ribose 1-diphosphate -> GMP + Diphosphate  (cytosol)
   Genes: 469621.3.peg.1632

3. Hypoxanthine Phosphoribosyltransferase (Hypoxanthine), EC 2.4.2.8
   Hypoxanthine + 5-Phospho-alpha-D-ribose 1-diphosphate -> IMP + Diphosphate  (cytosol)
   Genes: 469621.3.peg.1632

4. uracil phosphoribosyltransferase, EC 2.4.2.9
   5-Phospho-alpha-D-ribose 1-diphosphate + uracil -> Diphosphate + UMP  (cytosol)
   Genes: 469621.3.peg.685 or (469621.3.peg.685 and 469621.3.peg.940)